Ubiquinone and other terpenoid-quinone biosynthesis in Butyricimonas virosa DSM 23226
Subsystem of . (ModelSEED/MicrobiomeNotebooks), a genome-scale metabolic model of Butyricimonas virosa DSM 23226. It holds 9 reactions and 11 genes.
The model file names no subsystems; reactions are grouped by the subsystem or pathway that their identifiers have in BiGG, VMH, KEGG or MetaCyc, so a group may be only a fragment of its pathway.

1. solanesyl-diphosphate:4-hydroxybenzoate nonaprenyltransferase, EC 2.5.1.39
   4-Hydroxybenzoate + Solanesyl diphosphate => PPi + H+ + Nonaprenyl-4-hydroxybenzoate  (cytosol)
   Genes: DKBBKL_16725

2. rxn03397_c0, EC 2.1.1.201
   S-Adenosyl-L-methionine + 2-Octaprenyl-6-methoxy-1,4-benzoquinone => S-Adenosyl-homocysteine + H+ + 2-Octaprenyl-3-methyl-6-methoxy-1,4-benzoquinone  (cytosol)
   Genes: DKBBKL_20130

3. L-Tyrosine:2-oxoglutarate aminotransferase, EC 2.6.1.1, 2.6.1.5, 2.6.1.57
   2-Oxoglutarate + L-Tyrosine <=> L-Glutamate + p-hydroxyphenylpyruvate  (cytosol)
   Genes: DKBBKL_02175 or DKBBKL_19765 or DKBBKL_01700 or DKBBKL_06300

4. all-trans-octaprenyl-diphosphate:4-hydroxybenzoate 3-octaprenyltransferase, EC 2.5.1.-, 2.5.1.39
   4-Hydroxybenzoate + Farnesylfarnesylgeraniol => PPi + H+ + 3-Octaprenyl-4-hydroxybenzoate  (cytosol)
   Genes: DKBBKL_16725

5. Chorismate hydroxymutase, EC 5.4.4.2, 5.4.99.6
   Chorismate <=> Isochorismate  (cytosol)
   Genes: DKBBKL_05355 or DKBBKL_05355

6. 2-succinyl-5-enolpyruvyl-6-hydroxy-3-cyclohexene-1-carboxylate synthase, EC 2.2.1.9
   2-Oxoglutarate + H+ + Isochorismate => CO2 + 2-Succinyl-5-enolpyruvyl-6-hydroxy-3-cyclohexene-1-carboxylate  (cytosol)
   Genes: DKBBKL_05360

7. (1R,6R)-6-hydroxy-2-succinylcyclohexa-2,4-diene-1-carboxylate hydrolyase (2-succinylbenzoate-forming), EC 4.2.1.113
   SHCHC => H2O + Succinylbenzoate  (cytosol)
   Genes: DKBBKL_05425

8. O-Succinylbenzoate:CoA ligase (AMP-forming), EC 6.2.1.26
   ATP + CoA + Succinylbenzoate => PPi + AMP + H+ + Succinylbenzoyl-CoA  (cytosol)
   Genes: DKBBKL_05430

9. 4-(2-carboxyphenyl)-4-oxobutanoyl-CoA dehydratase (cyclizing), EC 4.1.3.36
   H+ + Succinylbenzoyl-CoA => H2O + 1,4-Dihydroxy-2-naphthoyl-CoA  (cytosol)
   Genes: DKBBKL_05380

Genes: DKBBKL_16725, DKBBKL_20130, DKBBKL_02175, DKBBKL_19765, DKBBKL_01700, DKBBKL_06300, DKBBKL_05360, DKBBKL_05380, DKBBKL_05430, DKBBKL_05355, DKBBKL_05425